Pathway: Homologous recombination - Mycobacterium tuberculosis variant bovis BCG Tokyo 172
KEGG pathway mbt03440
Organism: Mycobacterium tuberculosis variant bovis BCG Tokyo 172 (Prokaryotes > Bacteria > Actinomycetota > Mycobacterium)
Genes are placed on KEGG's reference pathway by orthology. The organism may not use every step.
Class: Genetic Information Processing > Replication and repair

Homologous recombination (HR) is essential for the accurate repair of DNA double-strand breaks (DSBs), potentially lethal lesions. HR takes place in the late S-G2 phase of the cell cycle and involves the generation of a single-stranded region of DNA, followed by strand invasion, formation of a Holliday junction, DNA synthesis using the intact strand as a template, branch migration and resolution. It is investigated that RecA/Rad51 family proteins play a central role. The breast cancer susceptibility protein Brca2 and the RecQ helicase BLM (Bloom syndrome mutated) are tumor suppressors that maintain genome integrity, at least in part, through HR.

## Genes
* ssb (JTY_0055): single-strand DNA-binding protein [K03111]
* JTY_2492: hypothetical protein [K03111]
* recF (JTY_0003): DNA replication and repair protein [K03629]
* recO (JTY_2370): DNA repair protein [K03584]
* recR (JTY_3777): recombination protein [K06187]
* recA (JTY_2744): recombinase A [K03553]
* polA (JTY_1642): DNA polymerase I [K02335; EC 2.7.7.7]
* ruvA (JTY_2610): Holliday junction DNA helicase motor protein [K03550]
* ruvB (JTY_2609): Holliday junction DNA helicase B [K03551; EC 5.6.2.4]
* ruvC (JTY_2611): Holliday junction resolvase [K01159; EC 3.1.21.10]
* recG (JTY_2990): putative ATP-dependent DNA helicase [K03655; EC 5.6.2.4]
* recBa (JTY_0647): putative exonuclease V subunit beta [K03582; EC 3.1.11.5]
* recC (JTY_0648): putative exonuclease V gamma chain [K03583; EC 3.1.11.5]
* recD (JTY_0645): putative exonuclease V alpha chain [K03581; EC 3.1.11.5]
* dnaE (JTY_1574): DNA polymerase III subunit alpha [K02337; EC 2.7.7.7]
* dnaN (JTY_0002): DNA polymerase III subunit beta [K02338; EC 2.7.7.7]
* dnaZX (JTY_3783): DNA polymerase III subunit gamma and tau [K02343; EC 2.7.7.7]
* JTY_2423: hypothetical protein [K02340; EC 2.7.7.7]
* JTY_3703: DNA polymerase III subunit delta [K02341; EC 2.7.7.7]
* JTY_2201: hypothetical protein [K02342; EC 2.7.7.7]
* dnaQ (JTY_3773): DNA polymerase III subunit epsilon [K02342; EC 2.7.7.7]
* priA (JTY_1438): primosomal assembly protein [K04066; EC 5.6.2.4]
